# De Novo Triacylglycerol Biosynthesis TG(i-20:0/a-13:0/i-24:0) (SMP0103855, PW104895)

Organism: Mus musculus
Category: Metabolic

## Summary
A triglyceride (TG, triacylglycerol, TAG, or triacylglyceride) is an ester derived from glycerol and three fatty acids. Triglycerides are the main constituents of body fat in humans and other animals, as well as vegetable fat. They are also present in the blood to enable the bidirectional transference of adipose fat and blood glucose from the liver, and are a major component of human skin oils (Wikipedia). De novo biosynthesis of triglycerides is also known as the phosphatidic acid pathway, and it is mainly associated with the liver and adipose tissue. All membrane-localized enzymes are coloured dark green in the image. First, dihydroxyacetone phosphate (or glycerone phosphate) from glycolysis is used by the cytosolic enzyme glycerol-3-phosphate dehydrogenase [NAD(+)] to synthesize sn-glycerol 3-phosphate. Second, the mitochondrial outer membrane enzyme glycerol-3-phosphate acyltransferase esterifies an acyl-group to the sn-1 position of sn-glycerol 3-phosphate to form 1-acyl-sn-glycerol 3-phosphate (lysophosphatidic acid or LPA). The next three steps are localized to the endoplasmic reticulum membrane. The enzyme 1-acyl-sn-glycerol-3-phosphate acyltransferase converts LPA into phosphatidic acid (1,2-diacyl-sn-glycerol 3-phosphate) by esterifying an acyl-group to the sn-2 position of the glycerol backbone. Next, magnesium-dependent phosphatidate phosphatase catalyzes the conversion of phosphatidic acid into diacylglycerol. Last, the enzyme diacylglycerol O-acyltransferase synthesizes triacylglycerol from diacylglycerol and a fatty acyl-CoA.

## Steps
1. NADH + Dihydroxyacetone phosphate + Hydrogen Ion => NAD + Glycerol 3-phosphate; catalysed by Glycerol-3-phosphate dehydrogenase [NAD(+)], cytoplasmic (Gpd1)
2. Isoeicosanoyl-CoA + Glycerol 3-phosphate => Coenzyme A + LPA(i-20:0/0:0); catalysed by Glycerol-3-phosphate acyltransferase 1, mitochondrial (Gpam)
3. Transport: LPA(i-20:0/0:0) [Mitochondrial Outer Membrane] => LPA(i-20:0/0:0) [Endoplasmic Reticulum Membrane]
4. Anteisotridecanoyl-CoA + LPA(i-20:0/0:0) => Coenzyme A + PA(i-20:0/a-13:0); catalysed by 1-acyl-sn-glycerol-3-phosphate acyltransferase beta (Agpat2)
5. Water + PA(i-20:0/a-13:0) => DG(i-20:0/a-13:0/0:0) + Phosphate; catalysed by Phosphatidate phosphatase LPIN1 (Lpin1)
6. Isotetracosanoyl-CoA + DG(i-20:0/a-13:0/0:0) => Coenzyme A + TG(i-20:0/a-13:0/i-24:0); catalysed by Diacylglycerol O-acyltransferase 1 (Dgat1)

## Linked pathways
Glycolysis via Dihydroxyacetone phosphate

## Proteins
Diacylglycerol O-acyltransferase 1 (Dgat1, Q9Z2A7); Glycerol-3-phosphate acyltransferase 1, mitochondrial (Gpam, Q61586); Phosphatidate phosphatase LPIN1 (Lpin1, Q91ZP3); 1-acyl-sn-glycerol-3-phosphate acyltransferase beta (Agpat2, Q8K3K7); Glycerol-3-phosphate dehydrogenase [NAD(+)], cytoplasmic (Gpd1, P13707)

## Metabolites
Anteisotridecanoyl-CoA; Coenzyme A; DG(i-20:0/a-13:0/0:0); Dihydroxyacetone phosphate; Glycerol 3-phosphate; Hydrogen Ion; Isoeicosanoyl-CoA; Isotetracosanoyl-CoA; LPA(i-20:0/0:0); NAD; NADH; PA(i-20:0/a-13:0); Phosphate; TG(i-20:0/a-13:0/i-24:0); Water